One subsystem of Phenylobacterium-zucineum (paromita98/RECONSTRUCTION-OF-GENOME-SCALE-METABOLIC-MODEL), a genome-scale metabolic model of Phenylobacterium zucineum: 8 reactions and 3 genes.

- 2-Oxoglutarate + L-Aspartate ⇌ L-Glutamate + Oxaloacetate in the cytosol. L-Aspartate:2-oxoglutarate aminotransferase (EC 2.6.1.1), encoded by NC_011144_1_2597668_2598834.
- 2-Oxoglutarate + L-Phenylalanine ⇌ L-Glutamate + Phenylpyruvate in the cytosol. L-Phenylalanine:2-oxoglutarate aminotransferase (EC 2.6.1.1, 2.6.1.57, 2.6.1.27), encoded by NC_011144_1_1853966_1852809 or NC_011144_1_2597668_2598834.
- 2-Oxoglutarate + L-Tyrosine ⇌ L-Glutamate + p-hydroxyphenylpyruvate in the cytosol. L-Tyrosine:2-oxoglutarate aminotransferase (EC 2.6.1.1), encoded by NC_011144_1_1853966_1852809 or NC_011144_1_2597668_2598834.
- 2-Oxoglutarate + L-Cysteine ⇌ L-Glutamate + Mercaptopyruvate in the cytosol. L-Cysteine:2-oxoglutarate aminotransferase (EC 2.6.1.1), encoded by NC_011144_1_2597668_2598834.
- 2-Oxoglutarate + L-Cysteate ⇌ L-Glutamate + 3-Sulfopyruvate in the cytosol. L-Cysteate:2-oxoglutarate aminotransferase (EC 2.6.1.1), encoded by NC_011144_1_2597668_2598834.
- 2-Oxoglutarate + 3-Sulfinoalanine ⇌ L-Glutamate + 3-Sulfinopyruvate in the cytosol. 3-Sulfino-L-alanine:2-oxoglutarate aminotransferase (EC 2.6.1.1), encoded by NC_011144_1_2597668_2598834.
- 2-Oxoglutarate + (2S,4R)-2-amino-4-hydroxypentanedioate ⇌ L-Glutamate + (2R)-2-hydroxy-4-oxopentanedioate in the cytosol. L-erythro-4-Hydroxyglutamate:2-oxoglutarate aminotransferase (EC 2.6.1.1), encoded by NC_011144_1_2597668_2598834.
- H2O + L-Cysteate → Pyruvate + NH3 + Sulfite in the cytosol. L-cysteate bisulfite-lyase (deaminating) (EC 4.4.1.25), encoded by NC_011144_1_3327385_3328389.

Subsystem: sulfolactate degradation III